Pathway: Biosynthesis of cofactors - Acinetobacter radioresistens (part 2 of 2)
KEGG pathway arj01240
Organism: Acinetobacter radioresistens (Prokaryotes > Bacteria > other Gammaproteobacteria > Acinetobacter)
Genes are placed on KEGG's reference pathway by orthology. The organism may not use every step.
Only part of this genome's gene assignments is listed here.

Tetrahydrofolate biosynthesis, mediated by ribA and trpF, GTP => THF (module M00840, partly present)
1. GTP => 2,5-Diamino-6-(5-phospho-D-ribosylamino)pyrimidin-4(3H)-one. Reaction R00425 (ribA, ribB), as in step 1 of module M00125.
2. 2,5-Diamino-6-(5-phospho-D-ribosylamino)pyrimidin-4(3H)-one => Dihydroneopterin phosphate. Reaction R11072.
3. Dihydroneopterin phosphate => 7,8-Dihydroneopterin. Reaction R04621.
4. 7,8-Dihydroneopterin => 6-(Hydroxymethyl)-7,8-dihydropterin. 7,8-Dihydroneopterin <=> Glycolaldehyde + 6-(Hydroxymethyl)-7,8-dihydropterin (R03504, EC 4.1.2.25). Catalysed by 7,8-dihydroneopterin aldolase/epimerase/oxygenase: folB (DOM24_05110).
5. 6-(Hydroxymethyl)-7,8-dihydropterin => 6-Hydroxymethyl-7,8-dihydropterin diphosphate. ATP + 6-(Hydroxymethyl)-7,8-dihydropterin <=> AMP + 6-Hydroxymethyl-7,8-dihydropterin diphosphate (R03503, EC 2.7.6.3). Catalysed by 2-amino-4-hydroxy-6-hydroxymethyldihydropteridine diphosphokinase: folK (DOM24_02465), DOM24_05115.
6. From the product of step 4: 6-(Hydroxymethyl)-7,8-dihydropterin => Dihydropteroate. 6-(Hydroxymethyl)-7,8-dihydropterin + 4-Aminobenzoate <=> Dihydropteroate + H2O (R03066, EC 2.5.1.15). Catalysed by dihydropteroate synthase: folP (DOM24_03665).
7. From the product of step 5: 6-Hydroxymethyl-7,8-dihydropterin diphosphate => Dihydropteroate. 6-Hydroxymethyl-7,8-dihydropterin diphosphate + 4-Aminobenzoate <=> Diphosphate + Dihydropteroate (R03067, EC 2.5.1.15). Catalysed by dihydropteroate synthase: folP.
8. Dihydropteroate => Dihydrofolate. ATP + Dihydropteroate + L-Glutamate <=> ADP + Orthophosphate + Dihydrofolate (R02237, EC 6.3.2.12, 6.3.2.17). Catalysed by dihydrofolate synthase / folylpolyglutamate synthase: DOM24_12180.
9. Dihydrofolate <=> Tetrahydrofolate. Tetrahydrofolate + NAD+ <=> Dihydrofolate + NADH + H+ (R00936, EC 1.5.1.3). Catalysed by dihydrofolate reductase: DOM24_01895. Alternatively: Tetrahydrofolate + NADP+ <=> Dihydrofolate + NADPH + H+ (R00939, EC 1.5.1.3). Catalysed by dihydrofolate reductase: DOM24_01895.

De novo pyrimidine biosynthesis, glutamine (+ PRPP) => UMP (module M00051, partly present)
1. L-Glutamine => Carbamoyl phosphate. 2 ATP + L-Glutamine + HCO3- + H2O <=> 2 ADP + Orthophosphate + L-Glutamate + Carbamoyl phosphate (R00575, EC 6.3.5.5). Catalysed by carbamoyl-phosphate synthase large subunit: carB (DOM24_03630); carbamoyl-phosphate synthase small subunit: DOM24_03635.
2. Carbamoyl phosphate => N-Carbamoyl-L-aspartate. Carbamoyl phosphate + L-Aspartate <=> Orthophosphate + N-Carbamoyl-L-aspartate (R01397, EC 2.1.3.2). Catalysed by aspartate carbamoyltransferase catalytic subunit: DOM24_04685.
3. N-Carbamoyl-L-aspartate => (S)-Dihydroorotate. (S)-Dihydroorotate + H2O <=> N-Carbamoyl-L-aspartate (R01993, EC 3.5.2.3). Catalysed by dihydroorotase: DOM24_04690, DOM24_09860.
4. (S)-Dihydroorotate => Orotate. (S)-Dihydroorotate + Quinone <=> Orotate + Hydroquinone (R01868, EC 1.3.5.2). Catalysed by dihydroorotate dehydrogenase: DOM24_04790.
5. Orotate + 5-Phospho-alpha-D-ribose 1-diphosphate => Orotidine 5'-phosphate. Orotidine 5'-phosphate + Diphosphate <=> Orotate + 5-Phospho-alpha-D-ribose 1-diphosphate (R01870, EC 2.4.2.10). Catalysed by orotate phosphoribosyltransferase: DOM24_13775.
6. Orotidine 5'-phosphate => UMP. Orotidine 5'-phosphate <=> UMP + CO2 (R00965, EC 4.1.1.23). Catalysed by orotidine-5'-phosphate decarboxylase: DOM24_05405.

NAD biosynthesis, aspartate => quinolinate => NAD (module M00115, partly present)
1. L-Aspartate => Iminoaspartate. L-Aspartate + Oxygen <=> Iminoaspartate + Hydrogen peroxide (R00481, EC 1.4.3.16). Catalysed by L-aspartate oxidase: DOM24_09360. Alternatively: L-Aspartate + NAD+ <=> Iminoaspartate + NADH + H+ (R07410, EC 1.4.1.21). Catalysed by aspartate dehydrogenase: DOM24_08175. Alternatively: L-Aspartate + NADP+ <=> Iminoaspartate + NADPH + H+ (R07407, EC 1.4.1.21). Catalysed by aspartate dehydrogenase: DOM24_08175.
2. Iminoaspartate => Quinolinate. Quinolinate + 2 H2O + Orthophosphate <=> Iminoaspartate + Glycerone phosphate (R04292, EC 2.5.1.72). Catalysed by quinolinate synthase: DOM24_12145.
3. Quinolinate => Nicotinate D-ribonucleotide. Nicotinate D-ribonucleotide + Diphosphate + CO2 <=> Quinolinate + 5-Phospho-alpha-D-ribose 1-diphosphate (R03348, EC 2.4.2.19). Catalysed by nicotinate-nucleotide pyrophosphorylase (carboxylating): DOM24_00210.
4. Nicotinate D-ribonucleotide => Deamino-NAD+. Reaction R03005.
5. Deamino-NAD+ => NAD+. ATP + Deamino-NAD+ + L-Glutamine + H2O <=> AMP + Diphosphate + NAD+ + L-Glutamate (R00257, EC 6.3.5.1). Catalysed by NAD+ synthase (glutamine-hydrolysing): DOM24_03455.

Pyridoxal phosphate biosynthesis, erythrose-4P => pyridoxal-P (module M00124, partly present)
1. D-Erythrose 4-phosphate <=> 4-Phospho-D-erythronate. Reaction R01825.
2. 4-Phospho-D-erythronate <=> 2-Oxo-3-hydroxy-4-phosphobutanoate. 4-Phospho-D-erythronate + NAD+ <=> 2-Oxo-3-hydroxy-4-phosphobutanoate + NADH + H+ (R04210, EC 1.1.1.290). Catalysed by erythronate-4-phosphate dehydrogenase: DOM24_09740.
3. 2-Oxo-3-hydroxy-4-phosphobutanoate <=> O-Phospho-4-hydroxy-L-threonine. O-Phospho-4-hydroxy-L-threonine + 2-Oxoglutarate <=> 2-Oxo-3-hydroxy-4-phosphobutanoate + L-Glutamate (R05085, EC 2.6.1.52). Catalysed by phosphoserine aminotransferase: DOM24_09645.
4. O-Phospho-4-hydroxy-L-threonine => 2-Amino-3-oxo-4-phosphonooxybutyrate. O-Phospho-4-hydroxy-L-threonine + NAD+ <=> 2-Amino-3-oxo-4-phosphonooxybutyrate + NADH + H+ (R05681, EC 1.1.1.262). Catalysed by 4-hydroxythreonine-4-phosphate dehydrogenase: pdxA (DOM24_02725).
5. 2-Amino-3-oxo-4-phosphonooxybutyrate => 3-Amino-2-oxopropyl phosphate. 2-Amino-3-oxo-4-phosphonooxybutyrate <=> 3-Amino-2-oxopropyl phosphate + CO2 (R07406, EC 1.1.1.262). Catalysed by 4-hydroxythreonine-4-phosphate dehydrogenase: pdxA.
6. 3-Amino-2-oxopropyl phosphate => Pyridoxine phosphate. 3-Amino-2-oxopropyl phosphate + 1-Deoxy-D-xylulose 5-phosphate <=> Pyridoxine phosphate + Orthophosphate + 2 H2O (R05838, EC 2.6.99.2). Catalysed by pyridoxine 5-phosphate synthase: DOM24_09310.
7. Pyridoxine phosphate => Pyridoxal phosphate. Pyridoxine phosphate + Oxygen <=> Hydrogen peroxide + Pyridoxal phosphate (R00278, EC 1.4.3.5). Catalysed by pyridoxamine 5'-phosphate oxidase: pdxH (DOM24_13680).

Thiamine biosynthesis, prokaryotes, AIR (+ DXP/glycine) => TMP/TPP (module M00895, partly present)
1. Sulfur-carrier protein => Adenylyl-[sulfur-carrier protein]. Reaction R07459.
2. Adenylyl-[sulfur-carrier protein] => Thiocarboxy-[sulfur-carrier protein]. Reaction R07461.
3. New starting compound: Glycine => Iminoglycine. Glycine + Oxygen <=> Iminoglycine + Hydrogen peroxide (R07463, EC 1.4.3.19). Catalysed by glycine oxidase: DOM24_11070.
4. 1-Deoxy-D-xylulose 5-phosphate + Iminoglycine + Thiocarboxy-[sulfur-carrier protein] => 2-[(2R,5Z)-2-Carboxy-4-methylthiazol-5(2H)-ylidene]ethyl phosphate. 1-Deoxy-D-xylulose 5-phosphate + Iminoglycine + Thiocarboxy-[sulfur-carrier protein] <=> 2-[(2R,5Z)-2-Carboxy-4-methylthiazol-5(2H)-ylidene]ethyl phosphate + Sulfur-carrier protein + 2 H2O (R10247, EC 2.8.1.10). Catalysed by thiazole synthase: DOM24_04725.
5. 2-[(2R,5Z)-2-Carboxy-4-methylthiazol-5(2H)-ylidene]ethyl phosphate => 2-(2-Carboxy-4-methylthiazol-5-yl)ethyl phosphate. Reaction R09977.
6. New starting compound: Aminoimidazole ribotide => 4-Amino-2-methyl-5-(phosphooxymethyl)pyrimidine. Aminoimidazole ribotide + S-Adenosyl-L-methionine <=> 4-Amino-2-methyl-5-(phosphooxymethyl)pyrimidine + 5'-Deoxyadenosine + L-Methionine + Formate + CO (R03472, EC 4.1.99.17). Catalysed by phosphomethylpyrimidine synthase: DOM24_00865.
7. 4-Amino-2-methyl-5-(phosphooxymethyl)pyrimidine => 4-Amino-5-hydroxymethyl-2-methylpyrimidine diphosphate. ATP + 4-Amino-2-methyl-5-(phosphooxymethyl)pyrimidine <=> ADP + 4-Amino-5-hydroxymethyl-2-methylpyrimidine diphosphate (R04509, EC 2.7.4.7). Catalysed by hydroxymethylpyrimidine/phosphomethylpyrimidine kinase: DOM24_11265.
8. 4-Amino-5-hydroxymethyl-2-methylpyrimidine diphosphate + 2-(2-Carboxy-4-methylthiazol-5-yl)ethyl phosphate => Thiamin monophosphate. 4-Amino-5-hydroxymethyl-2-methylpyrimidine diphosphate + 2-(2-Carboxy-4-methylthiazol-5-yl)ethyl phosphate <=> Thiamin monophosphate + Diphosphate + CO2 (R10712, EC 2.5.1.3). Catalysed by thiamine-phosphate pyrophosphorylase: DOM24_04295.
9. Thiamin monophosphate => Thiamin diphosphate. ATP + Thiamin monophosphate <=> ADP + Thiamin diphosphate (R00617, EC 2.7.4.16). Catalysed by thiamine-monophosphate kinase: thiL (DOM24_13955).

Pantothenate biosynthesis, valine/L-aspartate => pantothenate (module M00119, partly present)
1. L-Valine <=> 3-Methyl-2-oxobutanoic acid. L-Valine + 2-Oxoglutarate <=> 3-Methyl-2-oxobutanoic acid + L-Glutamate (R01214, EC 2.6.1.42). Catalysed by branched-chain amino acid aminotransferase: DOM24_02190.
2. 3-Methyl-2-oxobutanoic acid => 2-Dehydropantoate. 5,10-Methylenetetrahydrofolate + 3-Methyl-2-oxobutanoic acid + H2O <=> Tetrahydrofolate + 2-Dehydropantoate (R01226, EC 2.1.2.11). Catalysed by 3-methyl-2-oxobutanoate hydroxymethyltransferase: panB (DOM24_02470).
3. 2-Dehydropantoate => (R)-Pantoate. Reaction R02472.
4. New starting compound: L-Aspartate => beta-Alanine. L-Aspartate <=> beta-Alanine + CO2 (R00489, EC 4.1.1.11). Catalysed by aspartate 1-decarboxylase: DOM24_03335.
5. (R)-Pantoate + beta-Alanine => Pantothenate. ATP + (R)-Pantoate + beta-Alanine <=> AMP + Diphosphate + Pantothenate (R02473, EC 6.3.2.1). Catalysed by pantoate--beta-alanine ligase: DOM24_02475.

Molybdenum cofactor biosynthesis, GTP => molybdenum cofactor (module M00880, partly present)
1. GTP => (8S)-3',8-Cyclo-7,8-dihydroguanosine 5'-triphosphate. GTP + S-Adenosyl-L-methionine + Reduced acceptor <=> (8S)-3',8-Cyclo-7,8-dihydroguanosine 5'-triphosphate + 5'-Deoxyadenosine + L-Methionine + Acceptor (R09394, EC 4.1.99.22). Catalysed by GTP 3',8-cyclase: moaA (DOM24_06860).
2. (8S)-3',8-Cyclo-7,8-dihydroguanosine 5'-triphosphate => Precursor Z. (8S)-3',8-Cyclo-7,8-dihydroguanosine 5'-triphosphate + H2O <=> Precursor Z + Diphosphate (R11372, EC 4.6.1.17). Catalysed by cyclic pyranopterin monophosphate synthase: DOM24_06845.
3. Precursor Z => Molybdopterin. Precursor Z + 2 Thiocarboxy-[sulfur-carrier protein] <=> Molybdopterin + 2 Sulfur-carrier protein (R09395, EC 2.8.1.12). Catalysed by molybdopterin synthase catalytic subunit: DOM24_06850.
4. Molybdopterin => Adenylated molybdopterin. Reaction R09726.
5. Adenylated molybdopterin => Molybdoenzyme molybdenum cofactor. Adenylated molybdopterin + Molybdate <=> Molybdoenzyme molybdenum cofactor + AMP + H2O (R09735, EC 2.10.1.1). Catalysed by molybdopterin molybdotransferase: DOM24_06840.

C1-unit interconversion, prokaryotes (module M00140, partly present)
1. Tetrahydrofolate => 5,10-Methylenetetrahydrofolate. 5,10-Methylenetetrahydrofolate + Glycine + H2O <=> Tetrahydrofolate + L-Serine (R00945, EC 2.1.2.1). Catalysed by glycine hydroxymethyltransferase: glyA (DOM24_09005).
2. 5,10-Methylenetetrahydrofolate <=> 5,10-Methenyltetrahydrofolate. 5,10-Methylenetetrahydrofolate + NADP+ <=> 5,10-Methenyltetrahydrofolate + NADPH (R01220, EC 1.5.1.5). Catalysed by methylenetetrahydrofolate dehydrogenase (NADP+) / methenyltetrahydrofolate cyclohydrolase: folD (DOM24_03685).
3. 5,10-Methenyltetrahydrofolate <=> 10-Formyltetrahydrofolate. 5,10-Methenyltetrahydrofolate + H2O <=> 10-Formyltetrahydrofolate + H+ (R01655, EC 3.5.4.9). Catalysed by methylenetetrahydrofolate dehydrogenase (NADP+) / methenyltetrahydrofolate cyclohydrolase: folD.
4. 10-Formyltetrahydrofolate => Tetrahydrofolate. Reaction R00943.

Further reactions
* Demethylmenaquinol => Menaquinol. Demethylmenaquinol + S-Adenosyl-L-methionine <=> Menaquinol + S-Adenosyl-L-homocysteine (R09736, EC 2.1.1.163). Catalysed by demethylmenaquinone methyltransferase / 2-methoxy-6-polyprenyl-1,4-benzoquinol methylase: DOM24_01300.
* Coproporphyrin III => Fe-coproporphyrin III. Fe-coproporphyrin III + 2 H+ <=> Coproporphyrin III + Fe2+ (R11329, EC 4.99.1.9). Catalysed by protoporphyrin/coproporphyrin ferrochelatase: DOM24_01440.
* D-Glucose 1-phosphate => UDP-glucose. UTP + D-Glucose 1-phosphate <=> Diphosphate + UDP-glucose (R00289, EC 2.7.7.9). Catalysed by UTP--glucose-1-phosphate uridylyltransferase: galU (DOM24_00315).
* UDP-glucose => UDP-glucuronate. UDP-glucose + H2O + 2 NAD+ <=> UDP-glucuronate + 2 NADH + 2 H+ (R00286, EC 1.1.1.22). Catalysed by UDPglucose 6-dehydrogenase: DOM24_00320.
* 8-Amino-7-(carboxyamino)nonanoate => Dethiobiotin. 8-Amino-7-(carboxyamino)nonanoate + ATP <=> Dethiobiotin + ADP + Orthophosphate (R12934, EC 6.3.3.3). Catalysed by dethiobiotin synthetase: DOM24_11330.
* Chorismate => 4-Amino-4-deoxychorismate. Chorismate + L-Glutamine <=> 4-Amino-4-deoxychorismate + L-Glutamate (R01716, EC 2.6.1.85). Catalysed by para-aminobenzoate synthetase component I: DOM24_12060.
* 4-Amino-4-deoxychorismate => 4-Aminobenzoate. 4-Amino-4-deoxychorismate <=> 4-Aminobenzoate + Pyruvate (R05553, EC 4.1.3.38). Catalysed by 4-amino-4-deoxychorismate lyase: pabC (DOM24_09375).
* Phylloquinone => Phylloquinol. Phylloquinone + NADH + H+ <=> Phylloquinol + NAD+ (R03816, EC 1.6.5.2). Catalysed by NAD(P)H dehydrogenase (quinone): DOM24_12510.
* Heme => Heme O. Heme + H2O + trans,trans-Farnesyl diphosphate <=> Heme O + Diphosphate (R07411, EC 2.5.1.141). Catalysed by heme o synthase: DOM24_04980.
* GTP => 7,8-Dihydroneopterin 3'-triphosphate. GTP + H2O <=> 7,8-Dihydroneopterin 3'-triphosphate + Formate (R00424, EC 3.5.4.16). Catalysed by GTP cyclohydrolase IA: folE (DOM24_04090).
* 7,8-Dihydroneopterin 3'-triphosphate => 6-Pyruvoyltetrahydropterin. 7,8-Dihydroneopterin 3'-triphosphate <=> 6-Pyruvoyltetrahydropterin + Triphosphate (R04286, EC 4.2.3.12). Catalysed by 6-pyruvoyltetrahydropterin/6-carboxytetrahydropterin synthase: DOM24_05345.
* 4-Methyl-5-(2-phosphooxyethyl)thiazole + 4-Amino-5-hydroxymethyl-2-methylpyrimidine diphosphate => Thiamin monophosphate. 4-Amino-5-hydroxymethyl-2-methylpyrimidine diphosphate + 4-Methyl-5-(2-phosphooxyethyl)thiazole <=> Diphosphate + Thiamin monophosphate (R03223, EC 2.5.1.3). Catalysed by thiamine-phosphate pyrophosphorylase: DOM24_04295.
* Menaquinone => Menaquinol. Menaquinone + H+ + NADH <=> Menaquinol + NAD+ (R02964, EC 1.6.5.2). Catalysed by NAD(P)H dehydrogenase (quinone): DOM24_12510.
* NAD+ => NADP+. ATP + NAD+ <=> ADP + NADP+ (R00104, EC 2.7.1.23). Catalysed by NAD+ kinase: DOM24_08900.
* Dihydrofolate <=> Folate. Dihydrofolate + NAD+ <=> Folate + NADH + H+ (R02235, EC 1.5.1.3). Catalysed by dihydrofolate reductase: DOM24_01895.
* Folate => Tetrahydrofolate. Tetrahydrofolate + 2 NAD+ <=> Folate + 2 NADH + 2 H+ (R00937, EC 1.5.1.3). Catalysed by dihydrofolate reductase: DOM24_01895.
* Tetrahydrofolate <=> THF-L-glutamate. ATP + Tetrahydrofolate + L-Glutamate <=> ADP + Orthophosphate + THF-L-glutamate (R00942, EC 6.3.2.17). Catalysed by dihydrofolate synthase / folylpolyglutamate synthase: DOM24_12180.
* Folate => Tetrahydrofolate. Tetrahydrofolate + 2 NADP+ <=> Folate + 2 NADPH + 2 H+ (R00940, EC 1.5.1.3). Catalysed by dihydrofolate reductase: DOM24_01895.
* Dihydrofolate <=> Folate. Dihydrofolate + NADP+ <=> Folate + NADPH + H+ (R02236, EC 1.5.1.3). Catalysed by dihydrofolate reductase: DOM24_01895.
* Thiamine => 5-(2-Hydroxyethyl)-4-methylthiazole + 4-Amino-5-hydroxymethyl-2-methylpyrimidine. Thiamine + H2O <=> 4-Amino-5-hydroxymethyl-2-methylpyrimidine + 5-(2-Hydroxyethyl)-4-methylthiazole + H+ (R02133, EC 3.5.99.2). Catalysed by thiaminase (transcriptional activator TenA): tenA (DOM24_13545).
* 4-Amino-5-hydroxymethyl-2-methylpyrimidine => 4-Amino-2-methyl-5-(phosphooxymethyl)pyrimidine. ATP + 4-Amino-5-hydroxymethyl-2-methylpyrimidine <=> ADP + 4-Amino-2-methyl-5-(phosphooxymethyl)pyrimidine (R03471, EC 2.7.1.49). Catalysed by hydroxymethylpyrimidine/phosphomethylpyrimidine kinase: DOM24_11265.
* 5-(2-Hydroxyethyl)-4-methylthiazole => 4-Methyl-5-(2-phosphooxyethyl)thiazole. ATP + 5-(2-Hydroxyethyl)-4-methylthiazole <=> ADP + 4-Methyl-5-(2-phosphooxyethyl)thiazole (R04448, EC 2.7.1.50). Catalysed by hydroxyethylthiazole kinase: DOM24_07865.
* Enzyme N6-(dihydrolipoyl)lysine <=> Enzyme N6-(lipoyl)lysine. Enzyme N6-(dihydrolipoyl)lysine + NAD+ <=> Enzyme N6-(lipoyl)lysine + NADH + H+ (R07618, EC 1.8.1.4). Catalysed by dihydrolipoyl dehydrogenase: lpdA (DOM24_03500), lpdA (DOM24_05470), DOM24_12390.
* L-Methionine => S-Adenosyl-L-methionine. Orthophosphate + Diphosphate + S-Adenosyl-L-methionine <=> ATP + L-Methionine + H2O (R00177, EC 2.5.1.6). Catalysed by S-adenosylmethionine synthetase: DOM24_07935.
* Nicotinamide => Nicotinate. Nicotinamide + H2O <=> Nicotinate + Ammonia (R01268, EC 3.5.1.19). Catalysed by nicotinamidase/pyrazinamidase: DOM24_14045.
* Nicotinate => Nicotinate D-ribonucleotide. Nicotinate D-ribonucleotide + Diphosphate + ADP + Orthophosphate <=> Nicotinate + 5-Phospho-alpha-D-ribose 1-diphosphate + ATP + H2O + H+ (R01724, EC 6.3.4.21). Catalysed by nicotinate phosphoribosyltransferase: pncB (DOM24_13900).
* Cob(I)alamin => Cobamide coenzyme. ATP + Cob(I)alamin <=> Triphosphate + Cobamide coenzyme (R01492, EC 2.5.1.17). Catalysed by cob(I)alamin adenosyltransferase: DOM24_12235.
* 3-(4-Hydroxyphenyl)pyruvate => Homogentisate. 3-(4-Hydroxyphenyl)pyruvate + Oxygen <=> Homogentisate + CO2 (R02521, EC 1.13.11.27). Catalysed by 4-hydroxyphenylpyruvate dioxygenase: hppD (DOM24_06535).
* L-Cysteine => [Enzyme]-S-sulfanylcysteine. [Enzyme]-cysteine + L-Cysteine <=> [Enzyme]-S-sulfanylcysteine + L-Alanine (R07460, EC 2.8.1.7). Catalysed by cysteine desulfurase: DOM24_05830.
* 7,8-Dihydrobiopterin => Tetrahydrobiopterin. Tetrahydrobiopterin + NADP+ <=> 7,8-Dihydrobiopterin + NADPH + H+ (R11765, EC 1.5.1.3). Catalysed by dihydrofolate reductase: DOM24_01895.
* THF-polyglutamate <=> THF-polyglutamate. ATP + THF-polyglutamate(n) + L-Glutamate <=> ADP + Orthophosphate + THF-polyglutamate(n+1) (R04241, EC 6.3.2.17). Catalysed by dihydrofolate synthase / folylpolyglutamate synthase: DOM24_12180.

Modules complete in this genome
* Adenine ribonucleotide biosynthesis, IMP => ADP,ATP (M00049)
* Pyrimidine ribonucleotide biosynthesis, UMP => UDP/UTP,CDP/CTP (M00052)
* Glutathione biosynthesis, glutamate => glutathione (M00118)
* Coenzyme A biosynthesis, pantothenate => CoA (M00120)
* Heme biosynthesis, plants and bacteria, glutamate => heme (M00121)
* Biotin biosynthesis, pimeloyl-ACP/CoA => biotin (M00123)
* Pimeloyl-ACP biosynthesis, BioC-BioH pathway, malonyl-ACP => pimeloyl-ACP (M00572)
* Siroheme biosynthesis, glutamyl-tRNA => siroheme (M00846)
* Lipoic acid biosynthesis, plants and bacteria, octanoyl-ACP => dihydrolipoyl-E2/H (M00881)
